AGORA 1.03 Citrobacter freundii ATCC 8090 = MTCC 1658: Tryptophan metabolism
Organism: Citrobacter freundii ATCC 8090 = MTCC 1658
13 reactions and 11 genes.

1. 5-Hydroxy-L-Tryptophan Decarboxy-Lyase, EC 4.1.1.28
   5-hydroxy-L-tryptophan + H+ -> CO2 + serotonin(1+)  (cytosol)
   Genes: g.23271.CDS.3412

2. 5-Hydroxykynurenamine Decarboxy-Lyase, EC 4.1.1.28
   5-hydroxykynurenine + H+ -> 5-Hydroxykynurenamine + CO2  (cytosol)
   Genes: g.23271.CDS.3412

3. Acetyl Coenzyme A C-Acetyltransferase, EC 2.3.1.9
   2 Acetyl-CoA <-> Acetoacetyl-CoA + CoA  (cytosol)
   Genes: ((g.23271.CDS.4574 or g.23271.CDS.297 or g.23271.CDS.2626)) or ((g.23271.CDS.2626 or g.23271.CDS.297 or g.23271.CDS.3749 or g.23271.CDS.4574))

4. anthranilate synthase, EC 4.1.3.27
   chorismate + L-glutamine -> anthranilate + L-glutamate(1-) + H+ + pyruvate  (cytosol)
   Genes: 1006003.3.peg.4067 or 1006003.3.peg.4068

5. anthranilate phosphoribosyltransferase, EC 2.4.2.18
   anthranilate + 5-Phospho-alpha-D-ribose 1-diphosphate -> Diphosphate + N-(5-Phospho-D-ribosyl)anthranilate  (cytosol)
   Genes: 1006003.3.peg.4068

6. phosphoribosylanthranilate isomerase, EC 5.3.1.24
   N-(5-Phospho-D-ribosyl)anthranilate <-> 1-(2-Carboxyphenylamino)-1-deoxy-D-ribulose 5-phosphate  (cytosol)
   Genes: 1006003.3.peg.4069

7. indole-3-glycerol-phosphate synthase, EC 4.1.1.48
   1-(2-Carboxyphenylamino)-1-deoxy-D-ribulose 5-phosphate + H+ -> C-(3-Indolyl)-glycerol 3-phosphate + CO2 + H2O  (cytosol)
   Genes: 1006003.3.peg.4069

8. tryptophan synthase (indoleglycerol phosphate), EC 4.2.1.20
   C-(3-Indolyl)-glycerol 3-phosphate + L-serine -> Glyceraldehyde 3-phosphate + H2O + L-tryptophan  (cytosol)
   Genes: 1006003.3.peg.4070 or 1006003.3.peg.4071

9. L-Tryptophan Decarboxy-Lyase, EC 4.1.1.28
   H+ + L-tryptophan -> CO2 + tryptaminium  (cytosol)
   Genes: g.23271.CDS.3412

10. tryptophan transaminase, EC 2.6.1.27
   2-Oxoglutarate + L-tryptophan <-> L-glutamate(1-) + Indolepyruvate  (cytosol)
   Genes: 1006003.3.peg.2377

11. tryptophan synthase (indoleglycerol phosphate), EC 4.1.2.8, 4.2.1.20
   C-(3-Indolyl)-glycerol 3-phosphate -> Glyceraldehyde 3-phosphate + Indole  (cytosol)
   Genes: 1006003.3.peg.4070 or 1006003.3.peg.4071

12. tryptophan synthase (indole), EC 4.2.1.122, 4.2.1.20
   Indole + L-serine -> H2O + L-tryptophan  (cytosol)
   Genes: 1006003.3.peg.4070 or 1006003.3.peg.4071

13. anthranilate synthase 2, EC 4.1.3.27
   chorismate + Ammonium -> anthranilate + H2O + H+ + pyruvate  (cytosol)
   Genes: 1006003.3.peg.4067 or 1006003.3.peg.4068